Metabolic pathways - Branchiostoma floridae (Florida lancelet) (part 6 of 12)
KEGG pathway bfo01100
Organism: Branchiostoma floridae (Florida lancelet) (Eukaryotes > Animals > other Chordates > Cephalochordates)
Genes are placed on KEGG's reference pathway by orthology. The organism may not use every step.

[Further reactions]
  (3R)-3-Hydroxydodecanoyl-[acyl-carrier protein] <=> trans-Dodec-2-enoyl-[acp]. (3R)-3-Hydroxydodecanoyl-[acyl-carrier protein] <=> trans-Dodec-2-enoyl-[acp] + H2O (R04965, EC 4.2.1.-). Catalysed by 3-hydroxyacyl-thioester dehydratase, animal type: 118425584.
  trans-Dodec-2-enoyl-[acp] <=> Dodecanoyl-[acyl-carrier protein]. Dodecanoyl-[acyl-carrier protein] + NADP+ <=> trans-Dodec-2-enoyl-[acp] + NADPH + H+ (R04725, EC 1.3.1.-). Catalysed by mitochondrial enoyl-[acyl-carrier protein] reductase / trans-2-enoyl-CoA reductase: 118411089.
  Dodecanoyl-[acyl-carrier protein] + Malonyl-[acyl-carrier protein] <=> 3-Oxotetradecanoyl-[acp]. Dodecanoyl-[acyl-carrier protein] + Malonyl-[acyl-carrier protein] <=> 3-Oxotetradecanoyl-[acp] + CO2 + Acyl-carrier protein (R04726, EC 2.3.1.179). Catalysed by 3-oxoacyl-[acyl-carrier-protein] synthase II: 118419499.
  3-Oxotetradecanoyl-[acp] <=> (3R)-3-Hydroxytetradecanoyl-[acyl-carrier protein]. (3R)-3-Hydroxytetradecanoyl-[acyl-carrier protein] + NADP+ <=> 3-Oxotetradecanoyl-[acp] + NADPH + H+ (R04566, EC 1.1.1.-). Catalysed by carbonyl reductase 4 / 3-oxoacyl-[acyl-carrier protein] reductase beta subunit: 118409306.
  (3R)-3-Hydroxytetradecanoyl-[acyl-carrier protein] <=> trans-Tetradec-2-enoyl-[acp]. (3R)-3-Hydroxytetradecanoyl-[acyl-carrier protein] <=> trans-Tetradec-2-enoyl-[acp] + H2O (R04568, EC 4.2.1.-). Catalysed by 3-hydroxyacyl-thioester dehydratase, animal type: 118425584.
  trans-Tetradec-2-enoyl-[acp] <=> Tetradecanoyl-[acp]. Tetradecanoyl-[acp] + NADP+ <=> trans-Tetradec-2-enoyl-[acp] + NADPH + H+ (R04967, EC 1.3.1.-). Catalysed by mitochondrial enoyl-[acyl-carrier protein] reductase / trans-2-enoyl-CoA reductase: 118411089.
  Tetradecanoyl-[acp] + Malonyl-[acyl-carrier protein] <=> 3-Oxohexadecanoyl-[acp]. Tetradecanoyl-[acp] + Malonyl-[acyl-carrier protein] <=> 3-Oxohexadecanoyl-[acp] + CO2 + Acyl-carrier protein (R04968, EC 2.3.1.179). Catalysed by 3-oxoacyl-[acyl-carrier-protein] synthase II: 118419499.
  3-Oxohexadecanoyl-[acp] <=> (3R)-3-Hydroxypalmitoyl-[acyl-carrier protein]. (3R)-3-Hydroxypalmitoyl-[acyl-carrier protein] + NADP+ <=> 3-Oxohexadecanoyl-[acp] + NADPH + H+ (R04543, EC 1.1.1.-). Catalysed by carbonyl reductase 4 / 3-oxoacyl-[acyl-carrier protein] reductase beta subunit: 118409306.
  (3R)-3-Hydroxypalmitoyl-[acyl-carrier protein] <=> trans-Hexadec-2-enoyl-[acp]. (3R)-3-Hydroxypalmitoyl-[acyl-carrier protein] <=> trans-Hexadec-2-enoyl-[acp] + H2O (R04544, EC 4.2.1.-). Catalysed by 3-hydroxyacyl-thioester dehydratase, animal type: 118425584.
  trans-Hexadec-2-enoyl-[acp] <=> Hexadecanoyl-[acp]. Hexadecanoyl-[acp] + NADP+ <=> trans-Hexadec-2-enoyl-[acp] + NADPH + H+ (R04970, EC 1.3.1.-). Catalysed by mitochondrial enoyl-[acyl-carrier protein] reductase / trans-2-enoyl-CoA reductase: 118411089.
  Cholesterol <=> 7alpha-Hydroxycholesterol. Cholesterol + Oxygen + [Reduced NADPH---hemoprotein reductase] <=> 7alpha-Hydroxycholesterol + [Oxidized NADPH---hemoprotein reductase] + H2O (R01463, EC 1.14.14.23). Catalysed by cholesterol 7alpha-monooxygenase: 118409614.
  (25R)-3alpha,7alpha,12alpha-Trihydroxy-5beta-cholestan-26-oyl-CoA <=> (25S)-3alpha,7alpha,12alpha-Trihydroxy-5beta-cholestan-26-oyl-CoA (R08734, EC 5.1.99.4). Catalysed by alpha-methylacyl-CoA racemase: 118409662.
  (25R)-3alpha,7alpha-Dihydroxy-5beta-cholestanoyl-CoA <=> (25S)-3alpha,7alpha-Dihydroxy-5beta-cholestanoyl-CoA (R08739, EC 5.1.99.4). Catalysed by alpha-methylacyl-CoA racemase: 118409662.
  Obtusifoliol <=> 4alpha-Methyl-5alpha-ergosta-8,14,24(28)-trien-3beta-ol. Obtusifoliol + 3 [Reduced NADPH---hemoprotein reductase] + 3 Oxygen <=> 4alpha-Methyl-5alpha-ergosta-8,14,24(28)-trien-3beta-ol + Formate + 3 [Oxidized NADPH---hemoprotein reductase] + 4 H2O (R05731, EC 1.14.14.154). Catalysed by sterol 14alpha-demethylase: 118424043.
  4alpha-Methylfecosterol <=> 24-Methylenelophenol (R07484, EC 5.3.3.5). Catalysed by cholestenol Delta-isomerase: 118415339.
  Delta7-Avenasterol <=> 5-Dehydroavenasterol. Delta7-Avenasterol + 2 Ferrocytochrome b5 + Oxygen + 2 H+ <=> 5-Dehydroavenasterol + 2 Ferricytochrome b5 + 2 H2O (R07486, EC 1.14.19.20). Catalysed by Delta7-sterol 5-desaturase: 118404758, 118419020.
  5-Dehydroavenasterol <=> Isofucosterol (R07487, EC 1.3.1.21). Catalysed by 7-dehydrocholesterol reductase: 118417666.
  Isofucosterol <=> beta-Sitosterol. Isofucosterol + NADPH + H+ <=> beta-Sitosterol + NADP+ (R07488, EC 1.3.1.-). Catalysed by Delta24-sterol reductase: 118403800, 118431751.
  Episterol <=> 5-Dehydroepisterol. Episterol + 2 Ferrocytochrome b5 + Oxygen + 2 H+ <=> 5-Dehydroepisterol + 2 Ferricytochrome b5 + 2 H2O (R07491, EC 1.14.19.20). Catalysed by Delta7-sterol 5-desaturase: 118404758, 118419020.
  5-Dehydroepisterol <=> 24-Methylenecholesterol (R07492, EC 1.3.1.21). Catalysed by 7-dehydrocholesterol reductase: 118417666.
  24-Methylenecholesterol <=> Campesterol. 24-Methylenecholesterol + NADPH + H+ <=> Campesterol + NADP+ (R07493, EC 1.3.1.-). Catalysed by Delta24-sterol reductase: 118403800, 118431751.
  (3S)-Citramalyl-CoA <=> Acetyl-CoA + Pyruvate (R00237, EC 4.1.3.25). Catalysed by (S)-citramalyl-CoA lyase: 118427311, 118427312.
  OPC8-CoA <=> trans-2-Enoyl-OPC8-CoA. OPC8-CoA + FAD <=> trans-2-Enoyl-OPC8-CoA + FADH2 (R07888, EC 1.3.3.6). Catalysed by acyl-CoA oxidase: 118404016, 118404017, 118404019, 118405022, 118408839, 118408935, 118422253, 118422279, 118425694.
  3-Oxo-OPC8-CoA <=> OPC6-CoA. OPC6-CoA + Acetyl-CoA <=> CoA + 3-Oxo-OPC8-CoA (R07891, EC 2.3.1.16). Catalysed by acetyl-CoA acyltransferase 1: 118424439.
  OPC6-CoA <=> trans-2-Enoyl-OPC6-CoA. OPC6-CoA + FAD <=> trans-2-Enoyl-OPC6-CoA + FADH2 (R07892, EC 1.3.3.6). Catalysed by acyl-CoA oxidase: 118404016, 118404017, 118404019, 118405022, 118408839, 118408935, 118422253, 118422279, 118425694.
  3-Oxo-OPC6-CoA <=> OPC4-CoA. OPC4-CoA + Acetyl-CoA <=> CoA + 3-Oxo-OPC6-CoA (R07895, EC 2.3.1.16). Catalysed by acetyl-CoA acyltransferase 1: 118424439.
  OPC4-CoA <=> trans-2-Enoyl-OPC4-CoA. OPC4-CoA + FAD <=> trans-2-Enoyl-OPC4-CoA + FADH2 (R07896, EC 1.3.3.6). Catalysed by acyl-CoA oxidase: 118404016, 118404017, 118404019, 118405022, 118408839, 118408935, 118422253, 118422279, 118425694.
  3-Oxo-OPC4-CoA <=> (+)-7-Isojasmonic acid CoA. (+)-7-Isojasmonic acid CoA + Acetyl-CoA <=> CoA + 3-Oxo-OPC4-CoA (R07899, EC 2.3.1.16). Catalysed by acetyl-CoA acyltransferase 1: 118424439.
  4-Coumarate <=> p-Coumaroyl-CoA. ATP + 4-Coumarate + CoA <=> AMP + Diphosphate + p-Coumaroyl-CoA (R01616, EC 6.2.1.12). Catalysed by 4-coumarate--CoA ligase: 118414737, 118414744, 118421842, 118422502, 118422909, 118423020.
  Pyruvate <=> Oxaloacetate. ATP + Pyruvate + HCO3- <=> ADP + Orthophosphate + Oxaloacetate (R00344, EC 6.4.1.1). Catalysed by pyruvate carboxylase: 118426447.
  Citrate <=> Acetyl-CoA. ATP + Citrate + CoA <=> ADP + Orthophosphate + Acetyl-CoA + Oxaloacetate (R00352, EC 2.3.3.8). Catalysed by ATP citrate (pro-S)-lyase: 118424959.
  (2S)-Ethylmalonyl-CoA <=> (2R)-Ethylmalonyl-CoA (R09979, EC 5.1.99.1). Catalysed by methylmalonyl-CoA/ethylmalonyl-CoA epimerase: 118409746.
  2-Oxoglutarate <=> L-Glutamate. L-Glutamate + NADP+ + H2O <=> 2-Oxoglutarate + Ammonia + NADPH + H+ (R00248, EC 1.4.1.3). Catalysed by glutamate dehydrogenase (NAD(P)+): 118410854.
  D-Erythrose 4-phosphate + Glycerone phosphate <=> Sedoheptulose 1,7-bisphosphate. Sedoheptulose 1,7-bisphosphate <=> Glycerone phosphate + D-Erythrose 4-phosphate (R01829, EC 4.1.2.13). Catalysed by fructose-bisphosphate aldolase, class I: 118425659.
  Isopentenyl phosphate <=> Isopentenyl diphosphate. ATP + Isopentenyl phosphate <=> ADP + Isopentenyl diphosphate (R10093, EC 2.7.4.26). Catalysed by isopentenyl phosphate kinase: 118413305.
  3-Methyl-2-oxobutanoic acid <=> L-Valine. L-Valine + 2-Oxoglutarate <=> 3-Methyl-2-oxobutanoic acid + L-Glutamate (R01214, EC 2.6.1.42). Catalysed by branched-chain amino acid aminotransferase: 118413145.
  (S)-3-Methyl-2-oxopentanoic acid <=> L-Isoleucine. L-Isoleucine + 2-Oxoglutarate <=> (S)-3-Methyl-2-oxopentanoic acid + L-Glutamate (R02199, EC 2.6.1.42). Catalysed by branched-chain amino acid aminotransferase: 118413145.
  D-Glycerate <=> 2-Phospho-D-glycerate. D-Glycerate + ATP <=> 2-Phospho-D-glycerate + ADP (R08572, EC 2.7.1.165). Catalysed by glycerate 2-kinase: 118415989.
  Malonyl-[acp] methyl ester <=> 3-Ketoglutaryl-[acp] methyl ester. Malonyl-[acp] methyl ester + Malonyl-[acyl-carrier protein] <=> 3-Ketoglutaryl-[acp] methyl ester + CO2 + Acyl-carrier protein (R10115, EC 2.3.1.179). Catalysed by 3-oxoacyl-[acyl-carrier-protein] synthase II: 118419499.
  Glutaryl-[acp] methyl ester <=> 3-Ketopimeloyl-[acp] methyl ester. Glutaryl-[acp] methyl ester + Malonyl-[acyl-carrier protein] <=> 3-Ketopimeloyl-[acp] methyl ester + CO2 + Acyl-carrier protein (R10119, EC 2.3.1.179). Catalysed by 3-oxoacyl-[acyl-carrier-protein] synthase II: 118419499.
  Dodecanoyl-[acyl-carrier protein] <=> Dodecanoic acid. Dodecanoyl-[acyl-carrier protein] + H2O <=> Acyl-carrier protein + Dodecanoic acid (R04014, EC 3.1.2.21). Catalysed by medium-chain acyl-[acyl-carrier-protein] hydrolase: 118407981.
  Uridine <=> alpha-D-Ribose 1-phosphate. Uridine + Orthophosphate <=> Uracil + alpha-D-Ribose 1-phosphate (R01876, EC 2.4.2.3). Catalysed by uridine phosphorylase: 118403196.
  Riboflavin <=> FMN. ATP + Riboflavin <=> ADP + FMN (R00549, EC 2.7.1.26). Catalysed by riboflavin kinase: 118412322.
  FMN <=> FAD. ATP + FMN <=> Diphosphate + FAD (R00161, EC 2.7.7.2). Catalysed by FAD synthetase: 118408680.
  5-Methoxy-2-methyl-3-(all-trans-polyprenyl)benzene-1,4-diol <=> 3-Demethylubiquinol. 5-Methoxy-2-methyl-3-(all-trans-polyprenyl)benzene-1,4-diol + Reduced acceptor + Oxygen <=> 3-Demethylubiquinol + Acceptor + H2O (R12067, EC 1.14.99.60). Catalysed by 3-demethoxyubiquinol 3-hydroxylase: 118425775.
  meso-2,6-Diaminoheptanedioate <=> L-Lysine. meso-2,6-Diaminoheptanedioate <=> L-Lysine + CO2 (R00451, EC 4.1.1.20). Catalysed by diaminopimelate decarboxylase: 118417168.
  L-Cystathionine <=> L-Homocysteine. L-Cystathionine + H2O <=> L-Homocysteine + Ammonia + Pyruvate (R01286, EC 4.4.1.13). Catalysed by kynurenine---oxoglutarate transaminase / cysteine-S-conjugate beta-lyase / glutamine---phenylpyruvate transaminase: 118420840.
  L-Homocysteine <=> L-Methionine. 5-Methyltetrahydrofolate + L-Homocysteine <=> Tetrahydrofolate + L-Methionine (R00946, EC 2.1.1.13). Catalysed by 5-methyltetrahydrofolate--homocysteine methyltransferase: 118409628.
  Cob(II)yrinate a,c diamide <=> Adenosyl cobyrinate a,c diamide. 2 ATP + 2 Cob(II)yrinate a,c diamide + [Reduced NADPH---hemoprotein reductase] <=> 2 Triphosphate + 2 Adenosyl cobyrinate a,c diamide + [Oxidized NADPH---hemoprotein reductase] (R12184, EC 2.5.1.17). Catalysed by cob(I)alamin adenosyltransferase: 118426143.
  5-Carboxy-2-pentenoyl-CoA <=> (3S)-3-Hydroxyadipyl-CoA. 5-Carboxy-2-pentenoyl-CoA + H2O <=> (3S)-3-Hydroxyadipyl-CoA (R06942, EC 4.2.1.17). Catalysed by enoyl-CoA hydratase: 118416087; enoyl-CoA hydratase / 3-hydroxyacyl-CoA dehydrogenase / 3,2-trans-enoyl-CoA isomerase: 118407380, 118430607; enoyl-CoA hydratase / long-chain 3-hydroxyacyl-CoA dehydrogenase: 118404846.
  (3S)-3-Hydroxyadipyl-CoA <=> 3-Oxoadipyl-CoA. (3S)-3-Hydroxyadipyl-CoA + NAD+ <=> 3-Oxoadipyl-CoA + NADH + H+ (R06941, EC 1.1.1.35). Catalysed by 3-hydroxyacyl-CoA dehydrogenase: 118410867; enoyl-CoA hydratase / 3-hydroxyacyl-CoA dehydrogenase / 3,2-trans-enoyl-CoA isomerase: 118407380, 118430607.
  D-Fructose 6-phosphate <=> D-Mannose 6-phosphate. D-Mannose 6-phosphate <=> D-Fructose 6-phosphate (R00772, EC 5.3.1.8). Catalysed by mannose-6-phosphate isomerase: 118403832, 118428177.
  L-Galactose <=> L-Galactono-1,4-lactone. L-Galactose + NAD+ <=> L-Galactono-1,4-lactone + NADH + H+ (R07675, EC 1.1.1.122). Catalysed by D-threo-aldose 1-dehydrogenase: 118408282.
  Oxaloacetate <=> L-Aspartate. L-Aspartate + 2-Oxoglutarate <=> Oxaloacetate + L-Glutamate (R00355, EC 2.6.1.1). Catalysed by aspartate aminotransferase, cytoplasmic: 118413807; aspartate aminotransferase, mitochondrial: 118417648.
  Pyruvate <=> L-Alanine. L-Alanine + 2-Oxoglutarate <=> Pyruvate + L-Glutamate (R00258, EC 2.6.1.2). Catalysed by alanine transaminase: 118417062.
  Glycine <=> 5-Aminolevulinate. Succinyl-CoA + Glycine <=> 5-Aminolevulinate + CoA + CO2 (R00830, EC 2.3.1.37). Catalysed by 5-aminolevulinate synthase: 118415343.
  L-Glutamate <=> N-Acetyl-L-glutamate. Acetyl-CoA + L-Glutamate <=> CoA + N-Acetyl-L-glutamate (R00259, EC 2.3.1.1). Catalysed by N-acetylglutamate synthase: 118405606.
  7,8-Dihydroneopterin 3'-triphosphate <=> 6-Carboxy-5,6,7,8-tetrahydropterin. 7,8-Dihydroneopterin 3'-triphosphate + H2O <=> 6-Carboxy-5,6,7,8-tetrahydropterin + Acetaldehyde + Triphosphate (R09959, EC 4.1.2.50). Catalysed by 6-pyruvoyltetrahydropterin/6-carboxytetrahydropterin synthase: 118418052.
  Acetate <=> Acetyl-CoA. ATP + Acetate + CoA <=> AMP + Diphosphate + Acetyl-CoA (R00235, EC 6.2.1.1). Catalysed by acetyl-CoA synthetase: 118409447, 118421444, 118431945.
  2-Oxo-3-hydroxy-4-phosphobutanoate <=> O-Phospho-4-hydroxy-L-threonine. O-Phospho-4-hydroxy-L-threonine + 2-Oxoglutarate <=> 2-Oxo-3-hydroxy-4-phosphobutanoate + L-Glutamate (R05085, EC 2.6.1.52). Catalysed by phosphoserine aminotransferase: 118411549.
  Pyridoxine phosphate <=> Pyridoxal phosphate. Pyridoxine phosphate + Oxygen <=> Hydrogen peroxide + Pyridoxal phosphate (R00278, EC 1.4.3.5). Catalysed by pyridoxamine 5'-phosphate oxidase: 118424069.
  Thiamin monophosphate <=> Thiamine. Thiamin monophosphate + H2O <=> Thiamine + Orthophosphate (R02135, EC 3.1.3.1, 3.1.3.2). Catalysed by alkaline phosphatase: 118409202, 118410997, 118418799, 118418801, 118418802, 118419277, 118420006, 118430189, 118430446; low molecular weight phosphotyrosine protein phosphatase: 118409509.
  Thiamine <=> Thiamin diphosphate. ATP + Thiamine <=> AMP + Thiamin diphosphate (R00619, EC 2.7.6.2). Catalysed by thiamine pyrophosphokinase: 118403807.
  L-Tryptophan <=> Tryptamine. L-Tryptophan <=> Tryptamine + CO2 (R00685, EC 4.1.1.105, 4.1.1.28). Catalysed by aromatic-L-amino-acid/L-tryptophan decarboxylase: 118408309, 118412535, 118413499, 118413500, 118413733, 118413734, 118414917, 118420118, 118421733, 118423460.
  5alpha-Pregnane-3alpha,17alpha-diol-20-one <=> Androsterone. 5alpha-Pregnane-3alpha,17alpha-diol-20-one + [Reduced NADPH---hemoprotein reductase] + Oxygen <=> Androsterone + Acetate + [Oxidized NADPH---hemoprotein reductase] + H2O (R13218, EC 1.14.14.32). Catalysed by steroid 17alpha-monooxygenase / 17alpha-hydroxyprogesterone deacetylase: 118425323, 118425478.
  Androsterone <=> Androstan-3alpha,17beta-diol. Androstan-3alpha,17beta-diol + NAD+ <=> Androsterone + NADH + H+ (R13039, EC 1.1.1.-). Catalysed by hydroxysteroid 17beta dehydrogenase 11: 118411139.
  2-trans,6-trans-Farnesal <=> Farnesoic acid. 2-trans,6-trans-Farnesal + NAD+ + H2O <=> Farnesoic acid + NADH + H+ (R08146, EC 1.2.1.3). Catalysed by aldehyde dehydrogenase (NAD+): 118406638, 118425787, 118426095.
  Farnesoic acid <=> Methyl farnesoate. Farnesoic acid + S-Adenosyl-L-methionine <=> Methyl farnesoate + S-Adenosyl-L-homocysteine (R08147, EC 2.1.1.325). Catalysed by juvenile hormone-III synthase: 118403346, 118404249, 118405827, 118409862, 118413724, 118415847, 118422267, 118424899, 118430371, 118431045.
  Juvenile hormone III acid <=> Juvenile hormone III. Juvenile hormone III acid + S-Adenosyl-L-methionine <=> Juvenile hormone III + S-Adenosyl-L-homocysteine (R08151, EC 2.1.1.325). Catalysed by juvenile hormone-III synthase: 118403346, 118404249, 118405827, 118409862, 118413724, 118415847, 118422267, 118424899, 118430371, 118431045.
  [Protein]-L-serine + UDP-N-acetyl-D-galactosamine <=> Tn antigen. UDP-N-acetyl-D-galactosamine + [Protein]-L-serine <=> UDP + Tn antigen (R05907, EC 2.4.1.41). Catalysed by polypeptide N-acetylgalactosaminyltransferase: 118407751, 118409268, 118410186, 118412802, 118414745, 118414906, 118419095, 118419730, 118422877, 118423860, 118424033, 118424391, 118424702, 118425893, 118427010, 118427675, 118427904, 118429272, 118430068, 118430491.
  Tn antigen <=> Thomsen-Friedenreich antigen. UDP-D-galactose + Tn antigen <=> UDP + Thomsen-Friedenreich antigen (R05908, EC 2.4.1.122). Catalysed by glycoprotein-N-acetylgalactosamine 3-beta-galactosyltransferase: 118405411, 118424480, 118429568.
  L-Threonine <=> 2-Oxobutanoate. L-Threonine <=> 2-Oxobutanoate + Ammonia (R00996, EC 4.3.1.19). Catalysed by threonine dehydratase: 118431804; L-serine/L-threonine ammonia-lyase: 118425400.
  L-Cystathionine <=> L-Cysteine. L-Cystathionine + H2O <=> L-Cysteine + Ammonia + 2-Oxobutanoate (R01001, EC 4.4.1.1). Catalysed by cystathionine gamma-lyase: 118431995.
  L-Tyrosine <=> Tyramine. L-Tyrosine <=> Tyramine + CO2 (R00736, EC 4.1.1.28). Catalysed by aromatic-L-amino-acid/L-tryptophan decarboxylase: 118408309, 118412535, 118413499, 118413500, 118413733, 118413734, 118414917, 118420118, 118421733, 118423460.
  (2R)-3-Sulfolactate <=> 3-Sulfopyruvate. (2R)-3-Sulfolactate + NAD+ <=> 3-Sulfopyruvate + NADH + H+ (R07136, EC 1.1.1.37). Catalysed by malate dehydrogenase: 118417865; malate dehydrogenase: 118425725.
  N-Acetylornithine <=> L-Ornithine. N-Acetylornithine + H2O <=> Acetate + L-Ornithine (R00669, EC 3.5.1.14). Catalysed by aminoacylase: 118416611.
  L-Aspartate <=> beta-Alanine. L-Aspartate <=> beta-Alanine + CO2 (R00489, EC 4.1.1.11, 4.1.1.15). Catalysed by glutamate decarboxylase: 118403707; sulfinoalanine decarboxylase / aspartate 1-decarboxylase: 118428087, 118432702.
  Acetoacetate <=> (R)-3-Hydroxybutanoate. (R)-3-Hydroxybutanoate + NAD+ <=> Acetoacetate + NADH + H+ (R01361, EC 1.1.1.30). Catalysed by 3-hydroxybutyrate dehydrogenase: 118406822, 118407014, 118408686, 118408687, 118408688, 118408690, 118423631, 118426937, 118426939, 118427697, 118428106, 118428107.
  Spermine <=> 3-Aminopropanal. Spermine + Oxygen + H2O <=> Spermidine + 3-Aminopropanal + Hydrogen peroxide (R09076, EC 1.5.3.16). Catalysed by spermine oxidase: 118414306, 118414308, 118428876; polyamine oxidase: 118415418, 118416846, 118419065, 118423156, 118423590.
  3-Aminopropanal <=> beta-Alanine. 3-Aminopropanal + NAD+ + H2O <=> beta-Alanine + NADH + H+ (R00904, EC 1.2.1.3). Catalysed by aldehyde dehydrogenase (NAD+): 118406638, 118425787, 118426095; aldehyde dehydrogenase family 9 member A1: 118422089; aldehyde dehydrogenase family 7 member A1: 118409632.
  dTDP-glucose <=> dTDP-4-oxo-6-deoxy-D-glucose. dTDP-glucose <=> dTDP-4-oxo-6-deoxy-D-glucose + H2O (R06513, EC 4.2.1.46). Catalysed by dTDP-glucose 4,6-dehydratase: 118428223.
  N-Acetyl-alpha-D-galactosamine 1-phosphate <=> UDP-N-acetyl-D-galactosamine. UTP + N-Acetyl-alpha-D-galactosamine 1-phosphate <=> Diphosphate + UDP-N-acetyl-D-galactosamine (R10183, EC 2.7.7.83). Catalysed by UDP-N-acetylglucosamine/UDP-N-acetylgalactosamine diphosphorylase: 118420933.
  Glycerone <=> Glycerone phosphate. ATP + Glycerone <=> ADP + Glycerone phosphate (R01011, EC 2.7.1.29). Catalysed by triose/dihydroxyacetone kinase / FAD-AMP lyase (cyclizing): 118429579, 118429860.
  (S)-Malate <=> Pyruvate + CO2. (S)-Malate + NADP+ <=> Pyruvate + CO2 + NADPH + H+ (R00216, EC 1.1.1.40). Catalysed by malate dehydrogenase (oxaloacetate-decarboxylating)(NADP+): 118422842.
  Sulfate <=> Adenylyl sulfate. ATP + Sulfate <=> Diphosphate + Adenylyl sulfate (R00529, EC 2.7.7.4). Catalysed by 3'-phosphoadenosine 5'-phosphosulfate synthase: 118412035.
  Adenylyl sulfate <=> 3'-Phosphoadenylyl sulfate. ATP + Adenylyl sulfate <=> ADP + 3'-Phosphoadenylyl sulfate (R00509, EC 2.7.1.25). Catalysed by 3'-phosphoadenosine 5'-phosphosulfate synthase: 118412035.
  Sulfite <=> Hydrogen sulfide. Hydrogen sulfide + 3 NADP+ + 3 H2O <=> Sulfite + 3 NADPH + 3 H+ (R00858, EC 1.8.1.2). Catalysed by sulfite reductase (NADPH) flavoprotein alpha-component: 118426675.
  2,5-Dioxopentanoate <=> 2-Oxoglutarate. 2,5-Dioxopentanoate + NADP+ + H2O <=> 2-Oxoglutarate + NADPH + H+ (R00264, EC 1.2.1.3). Catalysed by aldehyde dehydrogenase (NAD+): 118406638, 118425787, 118426095.
  Phenylpyruvate <=> L-Phenylalanine. L-Phenylalanine + 2-Oxoglutarate <=> Phenylpyruvate + L-Glutamate (R00694, EC 2.6.1.1, 2.6.1.5). Catalysed by tyrosine aminotransferase: 118417578; aspartate aminotransferase, cytoplasmic: 118413807; aspartate aminotransferase, mitochondrial: 118417648.
  alpha-D-Glucose 6-phosphate <=> D-Glucose 1-phosphate. D-Glucose 1-phosphate <=> alpha-D-Glucose 6-phosphate (R00959, EC 5.4.2.2). Catalysed by phosphoglucomutase: 118431295; phosphoglucomutase / phosphopentomutase: 118419770.
  L-Glutamate 5-semialdehyde <=> L-Glutamate. L-Glutamate 5-semialdehyde + NADP+ + H2O <=> L-Glutamate + NADPH + H+ (R13148, EC 1.2.1.88). Catalysed by 1-pyrroline-5-carboxylate dehydrogenase: 118430556.
  D-Mannose 6-phosphate <=> 3-Deoxy-D-glycero-D-galacto-non-2-ulopyranosonate 9-phosphate. Phosphoenolpyruvate + D-Mannose 6-phosphate + H2O <=> 3-Deoxy-D-glycero-D-galacto-non-2-ulopyranosonate 9-phosphate + Orthophosphate (R11439, EC 2.5.1.132). Catalysed by sialic acid synthase: 118412951, 118412952.
  3-Deoxy-D-glycero-D-galacto-non-2-ulopyranosonate <=> CMP-3-deoxy-D-glycero-D-galacto-non-2-ulopyranosonate. CTP + 3-Deoxy-D-glycero-D-galacto-non-2-ulopyranosonate <=> Diphosphate + CMP-3-deoxy-D-glycero-D-galacto-non-2-ulopyranosonate (R11441, EC 2.7.7.92). Catalysed by N-acylneuraminate/3-deoxy-D-glycero-D-galacto-nononate cytidylyltransferase: 118406623, 118406756, 118407224, 118421524.
  UDP-glucuronate <=> UDP-D-xylose. UDP-glucuronate <=> UDP-D-xylose + CO2 (R01384, EC 4.1.1.35). Catalysed by UDP-glucuronate decarboxylase: 118427432, 118427433.
  N-Acetyl-D-glucosamine <=> N-Acetyl-D-glucosamine 6-phosphate. ATP + N-Acetyl-D-glucosamine <=> ADP + N-Acetyl-D-glucosamine 6-phosphate (R01201, EC 2.7.1.59). Catalysed by N-acetylglucosamine kinase: 118414158.
  O-Acetyl-L-serine + Hydrogen sulfide <=> L-Cysteine. O-Acetyl-L-serine + Hydrogen sulfide <=> L-Cysteine + Acetate (R00897, EC 2.5.1.47). Catalysed by cysteine synthase: 118420416.
  L-Ornithine <=> Putrescine. L-Ornithine <=> Putrescine + CO2 (R00670, EC 4.1.1.17). Catalysed by ornithine decarboxylase: 118410116.
  UDP-glucuronate <=> UDP-D-galacturonate (R01385, EC 5.1.3.6). Catalysed by UDP-glucuronate 4-epimerase: 118419307, 118420652.
  Hexadecanoic acid <=> Palmitoyl-CoA. ATP + Hexadecanoic acid + CoA <=> AMP + Palmitoyl-CoA + Diphosphate (R01280, EC 6.2.1.3). Catalysed by long-chain-fatty-acid---CoA ligase: 118404512, 118411166, 118411518, 118415150, 118427473; long-chain-fatty-acid---CoA ligase: 118432136.
  Ubiquinone + NADH + H+ => Ubiquinol + NAD+. Ubiquinone + NADH + H+ + 4 H+ <=> Ubiquinol + NAD+ + 4 H+ (R11945, EC 7.1.1.2). Catalysed by NADH-ubiquinone oxidoreductase chain 1: ND1 (808737); NADH-ubiquinone oxidoreductase chain 2: ND2 (808738); NADH-ubiquinone oxidoreductase chain 3: ND3 (808731); NADH-ubiquinone oxidoreductase chain 4: ND4 (808733); NADH-ubiquinone oxidoreductase chain 4L: ND4L (808732); NADH-ubiquinone oxidoreductase chain 5: ND5 (808734); NADH-ubiquinone oxidoreductase chain 6: ND6 (808735); NADH dehydrogenase (ubiquinone) Fe-S protein 1: 118406755; NADH dehydrogenase (ubiquinone) Fe-S protein 2: 118424374; NADH dehydrogenase (ubiquinone) Fe-S protein 3: 118418519; NADH dehydrogenase (ubiquinone) Fe-S protein 7: 118410183; NADH dehydrogenase (ubiquinone) Fe-S protein 8: 118425795; NADH dehydrogenase (ubiquinone) flavoprotein 1: 118404824; NADH dehydrogenase (ubiquinone) flavoprotein 2: 118417069.
  Ubiquinone + Succinate <=> Ubiquinol + Fumarate (R13223, EC 1.3.5.1). Catalysed by succinate dehydrogenase (ubiquinone) flavoprotein subunit: 118404242; succinate dehydrogenase (ubiquinone) iron-sulfur subunit: 118430367.
  D-Ribose 5-phosphate <=> 5-Phospho-alpha-D-ribose 1-diphosphate. ATP + D-Ribose 5-phosphate <=> AMP + 5-Phospho-alpha-D-ribose 1-diphosphate (R01049, EC 2.7.6.1). Catalysed by ribose-phosphate pyrophosphokinase: 118418997.
  (Glc)3 (GlcNAc)2 (Man)9 (PP-Dol)1 + Protein asparagine <=> Dolichyl diphosphate + (Glc)3 (GlcNAc)2 (Man)9 (Asn)1. Protein asparagine + G00008 <=> Dolichyl diphosphate + G00009 (R05976, EC 2.4.99.18). Catalysed by dolichyl-diphosphooligosaccharide---protein glycosyltransferase: 118403582, 118405159; dolichyl-diphosphooligosaccharide---protein glycosyltransferase subunit 1 (ribophorin I): 118415886; dolichyl-diphosphooligosaccharide---protein glycosyltransferase subunit 2 (ribophorin II): 118404202; dolichyl-diphosphooligosaccharide---protein glycosyltransferase subunit DAD1/OST2: 118418410; dolichyl-diphosphooligosaccharide---protein glycosyltransferase subunit DDOST/WBP1: 118430635.
  ADP + Orthophosphate <=> ATP + H2O. ATP + H2O <=> ADP + Orthophosphate (R00086, EC 3.6.1.15, 3.6.1.5). Catalysed by apyrase: 118413866; nucleoside-triphosphatase: 118425250.
  Malonyl-[acyl-carrier protein] + Hexadecanoyl-[acp] <=> 3-Oxostearoyl-[acp]. Hexadecanoyl-[acp] + Malonyl-[acyl-carrier protein] <=> 3-Oxostearoyl-[acp] + Acyl-carrier protein + CO2 (R07762, EC 2.3.1.179, 2.3.1.199). Catalysed by 3-oxoacyl-[acyl-carrier-protein] synthase II: 118419499; elongation of very long chain fatty acids protein 6: 118406088, 118411420, 118418599, 118420714, 118422001, 118431853.
  Octanoyl-[acp] <=> Octanoic acid. Octanoyl-[acp] + H2O <=> Acyl-carrier protein + Octanoic acid (R08157, EC 3.1.2.21). Catalysed by medium-chain acyl-[acyl-carrier-protein] hydrolase: 118407981.
  Decanoyl-[acp] <=> Decanoic acid. Decanoyl-[acp] + H2O <=> Acyl-carrier protein + Decanoic acid (R08158, EC 3.1.2.21). Catalysed by medium-chain acyl-[acyl-carrier-protein] hydrolase: 118407981.
  Hexadecanoic acid <=> Palmitoyl-CoA. Palmitoyl-CoA + H2O <=> CoA + Hexadecanoic acid (R01274, EC 3.1.2.2, 3.1.2.22). Catalysed by acyl-coenzyme A thioesterase 1/2/4: 118415661, 118416516, 118419372; palmitoyl-protein thioesterase: 118410583, 118420912; acyl-coenzyme A thioesterase 7: 118423242.
  Palmitoyl-CoA + Retinol <=> CoA + Retinyl palmitate (R02367, EC 2.3.1.76). Catalysed by diacylglycerol O-acyltransferase 1: 118417909.
  Links Retinyl palmitate and Hexadecanoic acid + Retinol. Retinyl palmitate + H2O <=> Retinol + Hexadecanoic acid (R02368, EC 3.1.1.-). Catalysed by patatin-like phospholipase domain-containing protein 4: 118428314.
  Retinol <=> Retinal. Retinol + NAD+ <=> Retinal + NADH + H+ (R02124, EC 1.1.1.1, 1.1.1.105). Catalysed by retinol dehydrogenase 16: 118409725, 118411273, 118411681, 118412029, 118412173, 118413147, 118423416, 118430226; alcohol dehydrogenase, propanol-preferring: 118413138, 118413163, 118414324, 118414430, 118414431, 118414432; all-trans-retinol dehydrogenase (NAD+): 118404158, 118404160, 118404373, 118404535, 118417376.
  Retinal <=> beta-Carotene. beta-Carotene + Oxygen <=> 2 Retinal (R00032, EC 1.13.11.63). Catalysed by beta-carotene 15,15'-dioxygenase: 118405416, 118405420, 118409706, 118412454, 118425838, 118430335.
  Retinal <=> Retinoate. Retinal + NAD+ + H2O <=> Retinoate + NADH + H+ (R02123, EC 1.2.1.36). Catalysed by retinal dehydrogenase: 118404482, 118404502, 118409490, 118420468, 118420853, 118420854.
  Retinoate <=> all-trans-4-Hydroxyretinoic acid. Retinoate + [Reduced NADPH---hemoprotein reductase] + Oxygen <=> all-trans-4-Hydroxyretinoic acid + [Oxidized NADPH---hemoprotein reductase] + H2O (R08392, EC 1.14.14.1, 1.14.14.-). Catalysed by cytochrome P450 family 2 subfamily C: 118416246; cytochrome P450 family 3 subfamily A: 118406568, 118414778, 118414801, 118426698, 118427220, 118428229; cytochrome P450 family 26 subfamily B: 118413434; cytochrome P450 family 26 subfamily C: 118413433.
  Links Retinol and Retinyl ester. Acyl-CoA + Retinol <=> CoA + Retinyl ester (R02366, EC 2.3.1.76). Catalysed by diacylglycerol O-acyltransferase 1: 118417909.
  11-cis-Retinol <=> 11-cis-Retinyl palmitate. Palmitoyl-CoA + 11-cis-Retinol <=> CoA + 11-cis-Retinyl palmitate (R08381, EC 2.3.1.76). Catalysed by diacylglycerol O-acyltransferase 1: 118417909.
  11-cis-Retinol <=> 11-cis-Retinyl palmitate. Palmitoylphosphatidylcholine + 11-cis-Retinol <=> 11-cis-Retinyl palmitate + 2-Acyl-sn-glycero-3-phosphocholine (R08389, EC 2.3.1.135). Catalysed by phosphatidylcholine-retinol O-acyltransferase: 118431595.
  Retinol <=> Retinal. Retinol + NADP+ <=> Retinal + NADPH + H+ (R08379, EC 1.1.1.300). Catalysed by short-chain dehydrogenase/reductase 3: 118417570, 118417791; dehydrogenase/reductase SDR family member 4: 118417901; retinol dehydrogenase 12: 118408712, 118408714, 118411344, 118413154, 118413188, 118413202, 118415706, 118415774, 118418323, 118422789, 118422994, 118424249, 118424741, 118424984, 118425805, 118427896, 118428962; retinol dehydrogenase 13: 118422756.
  Links Retinol and Retinyl ester. Phosphatidylcholine + Retinol <=> 2-Acyl-sn-glycero-3-phosphocholine + Retinyl ester (R08387, EC 2.3.1.135). Catalysed by phosphatidylcholine-retinol O-acyltransferase: 118431595.
  CoA <=> Acyl-carrier protein. CoA + Apo-[acyl-carrier protein] <=> Adenosine 3',5'-bisphosphate + Acyl-carrier protein (R01625, EC 2.7.8.-). Catalysed by 4'-phosphopantetheinyl transferase: 118419058.
  Pantetheine 4'-phosphate <=> Dephospho-CoA. Dephospho-CoA + H2O <=> Pantetheine 4'-phosphate + AMP (R03036, EC 3.6.1.9). Catalysed by ectonucleotide pyrophosphatase/phosphodiesterase family member 1/3: 118410112, 118413328.
  Acetyl-CoA <=> Malonyl-CoA. Malonyl-CoA <=> Acetyl-CoA + CO2 (R00233, EC 4.1.1.9). Catalysed by malonyl-CoA decarboxylase: 118423206.
  Malonyl-CoA <=> Very-long-chain 3-oxoacyl-CoA. Very-long-chain acyl-CoA + Malonyl-CoA <=> Very-long-chain 3-oxoacyl-CoA + CO2 + CoA (R10825, EC 2.3.1.199). Catalysed by elongation of very long chain fatty acids protein 6: 118406088, 118411420, 118418599, 118420714, 118422001, 118431853; elongation of very long chain fatty acids protein 5: 118410228; elongation of very long chain fatty acids protein 4: 118413959, 118413960, 118431686.
  Acetoacetyl-CoA <=> Acetoacetate. Succinyl-CoA + Acetoacetate <=> Succinate + Acetoacetyl-CoA (R00410, EC 2.8.3.5). Catalysed by 3-oxoacid CoA-transferase: 118431327.
